Pathway: Citrate cycle (TCA cycle) - Haemophilus influenzae F3031 (nontypeable)
KEGG pathway hif00020
Organism: Haemophilus influenzae F3031 (nontypeable) (Prokaryotes > Bacteria > other Gammaproteobacteria > Haemophilus)
The steps and any description are KEGG's general ones. This genome's genes are matched to them by orthology.
Class: Metabolism > Carbohydrate metabolism

The citrate cycle (TCA cycle, Krebs cycle) is an important aerobic pathway for the final steps of the oxidation of carbohydrates and fatty acids. The cycle starts with acetyl-CoA, the activated form of acetate, derived from glycolysis and pyruvate oxidation for carbohydrates and from beta oxidation of fatty acids. The two-carbon acetyl group in acetyl-CoA is transferred to the four-carbon compound of oxaloacetate to form the six-carbon compound of citrate. In a series of reactions two carbons in citrate are oxidized to CO2 and the reaction pathway supplies NADH for use in the oxidative phosphorylation and other metabolic processes. The pathway also supplies important precursor metabolites including 2-oxoglutarate. At the end of the cycle the remaining four-carbon part is transformed back to oxaloacetate. According to the genome sequence data, many organisms seem to lack genes for the full cycle, but contain genes for specific segments.

Citrate cycle, second carbon oxidation, 2-oxoglutarate => oxaloacetate (module M00011, complete in this genome):
1) 2-Oxoglutarate + Enzyme N6-(lipoyl)lysine => [Dihydrolipoyllysine-residue succinyltransferase] S-succinyldihydrolipoyllysine. 2-Oxoglutarate + Thiamin diphosphate <=> 3-Carboxy-1-hydroxypropyl-ThPP + CO2 (R00621, EC 1.2.4.2). Catalysed by 2-oxoglutarate dehydrogenase E1 component: HIBPF_05790. Then: 3-Carboxy-1-hydroxypropyl-ThPP + Enzyme N6-(lipoyl)lysine <=> [Dihydrolipoyllysine-residue succinyltransferase] S-succinyldihydrolipoyllysine + Thiamin diphosphate (R03316, EC 1.2.4.2). Catalysed by 2-oxoglutarate dehydrogenase E1 component: HIBPF_05790. Alternatively: 2-Oxoglutarate + Enzyme N6-(lipoyl)lysine <=> [Dihydrolipoyllysine-residue succinyltransferase] S-succinyldihydrolipoyllysine + CO2 (R01700, EC 1.2.4.2). Catalysed by 2-oxoglutarate dehydrogenase E1 component: HIBPF_05790.
2) [Dihydrolipoyllysine-residue succinyltransferase] S-succinyldihydrolipoyllysine <=> Succinyl-CoA + Enzyme N6-(dihydrolipoyl)lysine. Succinyl-CoA + Enzyme N6-(dihydrolipoyl)lysine <=> CoA + [Dihydrolipoyllysine-residue succinyltransferase] S-succinyldihydrolipoyllysine (R02570, EC 2.3.1.61). Catalysed by 2-oxoglutarate dehydrogenase E2 component (dihydrolipoamide succinyltransferase): HIBPF_05800.
3) Enzyme N6-(dihydrolipoyl)lysine <=> Enzyme N6-(lipoyl)lysine. Enzyme N6-(dihydrolipoyl)lysine + NAD+ <=> Enzyme N6-(lipoyl)lysine + NADH + H+ (R07618, EC 1.8.1.4). Catalysed by dihydrolipoyl dehydrogenase: HIBPF_06070.
4) Succinyl-CoA <=> Succinate. ATP + Succinate + CoA <=> ADP + Orthophosphate + Succinyl-CoA (R00405, EC 6.2.1.5). Catalysed by succinyl-CoA synthetase alpha subunit: HIBPF_10670; succinyl-CoA synthetase beta subunit: HIBPF_10680.
5) Succinate <=> Fumarate. Quinone + Succinate <=> Hydroquinone + Fumarate (R02164, EC 1.3.5.1). Catalysed by succinate dehydrogenase flavoprotein subunit: HIBPF_14730; succinate dehydrogenase iron-sulfur subunit: HIBPF_14740; succinate dehydrogenase subunit C: HIBPF_14750; succinate dehydrogenase subunit D: HIBPF_14760.
6) Fumarate <=> (S)-Malate. (S)-Malate <=> Fumarate + H2O (R01082, EC 4.2.1.2). Catalysed by fumarate hydratase, class II: HIBPF_07650.
7) (S)-Malate <=> Oxaloacetate. (S)-Malate + NAD+ <=> Oxaloacetate + NADH + H+ (R00342, EC 1.1.1.37). Catalysed by malate dehydrogenase: HIBPF_10540.

Pyruvate oxidation, pyruvate => acetyl-CoA (module M00307, complete in this genome):
1) Pyruvate + Thiamin diphosphate => 2-(alpha-Hydroxyethyl)thiamine diphosphate. Pyruvate + Thiamin diphosphate <=> 2-(alpha-Hydroxyethyl)thiamine diphosphate + CO2 (R00014, EC 1.2.4.1). Catalysed by pyruvate dehydrogenase E1 component: HIBPF_06090.
2) 2-(alpha-Hydroxyethyl)thiamine diphosphate + Enzyme N6-(lipoyl)lysine <=> [Dihydrolipoyllysine-residue acetyltransferase] S-acetyldihydrolipoyllysine + Thiamin diphosphate (R03270, EC 1.2.4.1). Catalysed by pyruvate dehydrogenase E1 component: HIBPF_06090.
3) [Dihydrolipoyllysine-residue acetyltransferase] S-acetyldihydrolipoyllysine <=> Acetyl-CoA + Enzyme N6-(dihydrolipoyl)lysine. Acetyl-CoA + Enzyme N6-(dihydrolipoyl)lysine <=> CoA + [Dihydrolipoyllysine-residue acetyltransferase] S-acetyldihydrolipoyllysine (R02569, EC 2.3.1.12). Catalysed by pyruvate dehydrogenase E2 component (dihydrolipoyllysine-residue acetyltransferase): HIBPF_06080.
* Alternative to steps 1-3: Pyruvate => Acetyl-CoA. Pyruvate + CoA + NAD+ <=> Acetyl-CoA + CO2 + NADH + H+ (R00209, EC 1.2.1.104). Catalysed by pyruvate dehydrogenase E1 component: HIBPF_06090; dihydrolipoyl dehydrogenase: HIBPF_06070; pyruvate dehydrogenase E2 component (dihydrolipoyllysine-residue acetyltransferase): HIBPF_06080.
4) Enzyme N6-(dihydrolipoyl)lysine <=> Enzyme N6-(lipoyl)lysine. Reaction R07618 (HIBPF_06070), as in step 3 of module M00011.

Further reactions:
* Oxaloacetate => Phosphoenolpyruvate. ATP + Oxaloacetate <=> ADP + Phosphoenolpyruvate + CO2 (R00341, EC 4.1.1.49). Catalysed by phosphoenolpyruvate carboxykinase (ATP): HIBPF_15010.

Compounds on the reference map, across all species:
Pyruvate; Acetyl-CoA; 2-Oxoglutarate; Oxaloacetate; Succinate; Thiamin diphosphate; Phosphoenolpyruvate; Succinyl-CoA; Fumarate; (S)-Malate; Citrate; Isocitrate; cis-Aconitate; 2-(alpha-Hydroxyethyl)thiamine diphosphate; Oxalosuccinate; 3-Carboxy-1-hydroxypropyl-ThPP; Enzyme N6-(lipoyl)lysine; Enzyme N6-(dihydrolipoyl)lysine; [Dihydrolipoyllysine-residue succinyltransferase] S-succinyldihydrolipoyllysine; [Dihydrolipoyllysine-residue acetyltransferase] S-acetyldihydrolipoyllysine

Modules complete in this genome:
* Citrate cycle, second carbon oxidation, 2-oxoglutarate => oxaloacetate (M00011)
* Gluconeogenesis, oxaloacetate => fructose-6P (M00003)
* Pyruvate oxidation, pyruvate => acetyl-CoA (M00307)

Related pathways:
* Glycolysis / Gluconeogenesis; Fatty acid biosynthesis; Oxidative phosphorylation; Arginine biosynthesis; Alanine, aspartate and glutamate metabolism; Valine, leucine and isoleucine degradation; Tyrosine metabolism; D-Amino acid metabolism; Glyoxylate and dicarboxylate metabolism
